Pathway: Metabolic pathways - Bartonella elizabethae (part 1 of 4)
KEGG pathway bez01100
Organism: Bartonella elizabethae (Prokaryotes > Bacteria > Alphaproteobacteria > Bartonella)
Projected from a reference pathway through KEGG orthologs, so not all of it need apply to this organism.
Class: Pathway map

Fatty acid biosynthesis, elongation (module M00083, complete in this genome)
(1) Acetyl-[acyl-carrier protein] + Malonyl-[acyl-carrier protein] <=> Acetoacetyl-[acp]. Acetyl-[acyl-carrier protein] + Malonyl-[acyl-carrier protein] <=> Acetoacetyl-[acp] + CO2 + Acyl-carrier protein (R04355, EC 2.3.1.179, 2.3.1.41). Catalysed by 3-oxoacyl-[acyl-carrier-protein] synthase I: fabB (NCTC12898_00012); 3-oxoacyl-[acyl-carrier-protein] synthase II: fabF_1 (NCTC12898_00472), fabF_2 (NCTC12898_00635), fabF_3 (NCTC12898_00636).
(2) Acetoacetyl-[acp] <=> (3R)-3-Hydroxybutanoyl-[acyl-carrier protein]. (3R)-3-Hydroxybutanoyl-[acyl-carrier protein] + NADP+ <=> Acetoacetyl-[acp] + NADPH + H+ (R04533, EC 1.1.1.100). Catalysed by 3-oxoacyl-[acyl-carrier protein] reductase: fabG (NCTC12898_00470).
(3) (3R)-3-Hydroxybutanoyl-[acyl-carrier protein] <=> But-2-enoyl-[acyl-carrier protein]. (3R)-3-Hydroxybutanoyl-[acyl-carrier protein] <=> But-2-enoyl-[acyl-carrier protein] + H2O (R04428, EC 4.2.1.59). Catalysed by 3-hydroxyacyl-[acyl-carrier protein] dehydratase / trans-2-decenoyl-[acyl-carrier protein] isomerase: fabA (NCTC12898_00013); 3-hydroxyacyl-[acyl-carrier-protein] dehydratase: fabZ (NCTC12898_00802).
(4) But-2-enoyl-[acyl-carrier protein] <=> Butyryl-[acp]. Butyryl-[acp] + NAD+ <=> But-2-enoyl-[acyl-carrier protein] + NADH + H+ (R04429, EC 1.3.1.9). Catalysed by enoyl-[acyl-carrier protein] reductase I: fabI_1 (NCTC12898_00011), fabI_2 (NCTC12898_00283). Alternatively: Butyryl-[acp] + NADP+ <=> But-2-enoyl-[acyl-carrier protein] + NADPH + H+ (R04430, EC 1.3.1.10). Catalysed by enoyl-[acyl-carrier protein] reductase I: fabI_1, fabI_2.
(5) Butyryl-[acp] + Malonyl-[acyl-carrier protein] <=> 3-Oxohexanoyl-[acp]. Butyryl-[acp] + Malonyl-[acyl-carrier protein] <=> 3-Oxohexanoyl-[acp] + CO2 + Acyl-carrier protein (R04952, EC 2.3.1.179, 2.3.1.41). Catalysed by 3-oxoacyl-[acyl-carrier-protein] synthase I: fabB; 3-oxoacyl-[acyl-carrier-protein] synthase II: fabF_1, fabF_2, fabF_3.
(6) 3-Oxohexanoyl-[acp] <=> (3R)-3-Hydroxyhexanoyl-[acyl-carrier protein]. (3R)-3-Hydroxyhexanoyl-[acyl-carrier protein] + NADP+ <=> 3-Oxohexanoyl-[acp] + NADPH + H+ (R04953, EC 1.1.1.100). Catalysed by 3-oxoacyl-[acyl-carrier protein] reductase: fabG.
(7) (3R)-3-Hydroxyhexanoyl-[acyl-carrier protein] <=> trans-Hex-2-enoyl-[acp]. (3R)-3-Hydroxyhexanoyl-[acyl-carrier protein] <=> trans-Hex-2-enoyl-[acp] + H2O (R04954, EC 4.2.1.59). Catalysed by 3-hydroxyacyl-[acyl-carrier protein] dehydratase / trans-2-decenoyl-[acyl-carrier protein] isomerase: fabA; 3-hydroxyacyl-[acyl-carrier-protein] dehydratase: fabZ.
(8) trans-Hex-2-enoyl-[acp] <=> Hexanoyl-[acp]. Hexanoyl-[acp] + NAD+ <=> trans-Hex-2-enoyl-[acp] + NADH + H+ (R04955, EC 1.3.1.9). Catalysed by enoyl-[acyl-carrier protein] reductase I: fabI_1, fabI_2. Alternatively: Hexanoyl-[acp] + NADP+ <=> trans-Hex-2-enoyl-[acp] + NADPH + H+ (R04956, EC 1.3.1.10). Catalysed by enoyl-[acyl-carrier protein] reductase I: fabI_1, fabI_2.
(9) Hexanoyl-[acp] + Malonyl-[acyl-carrier protein] <=> 3-Oxooctanoyl-[acp]. Hexanoyl-[acp] + Malonyl-[acyl-carrier protein] <=> 3-Oxooctanoyl-[acp] + CO2 + Acyl-carrier protein (R04957, EC 2.3.1.179, 2.3.1.41). Catalysed by 3-oxoacyl-[acyl-carrier-protein] synthase I: fabB; 3-oxoacyl-[acyl-carrier-protein] synthase II: fabF_1, fabF_2, fabF_3.
(10) 3-Oxooctanoyl-[acp] <=> (3R)-3-Hydroxyoctanoyl-[acyl-carrier protein]. (3R)-3-Hydroxyoctanoyl-[acyl-carrier protein] + NADP+ <=> 3-Oxooctanoyl-[acp] + NADPH + H+ (R04536, EC 1.1.1.100). Catalysed by 3-oxoacyl-[acyl-carrier protein] reductase: fabG.
(11) (3R)-3-Hydroxyoctanoyl-[acyl-carrier protein] <=> trans-Oct-2-enoyl-[acp]. (3R)-3-Hydroxyoctanoyl-[acyl-carrier protein] <=> trans-Oct-2-enoyl-[acp] + H2O (R04537, EC 4.2.1.59). Catalysed by 3-hydroxyacyl-[acyl-carrier protein] dehydratase / trans-2-decenoyl-[acyl-carrier protein] isomerase: fabA; 3-hydroxyacyl-[acyl-carrier-protein] dehydratase: fabZ.
(12) trans-Oct-2-enoyl-[acp] <=> Octanoyl-[acp]. Octanoyl-[acp] + NAD+ <=> trans-Oct-2-enoyl-[acp] + NADH + H+ (R04958, EC 1.3.1.9). Catalysed by enoyl-[acyl-carrier protein] reductase I: fabI_1, fabI_2. Alternatively: Octanoyl-[acp] + NADP+ <=> trans-Oct-2-enoyl-[acp] + NADPH + H+ (R04959, EC 1.3.1.10). Catalysed by enoyl-[acyl-carrier protein] reductase I: fabI_1, fabI_2.
(13) Octanoyl-[acp] + Malonyl-[acyl-carrier protein] <=> 3-Oxodecanoyl-[acp]. Octanoyl-[acp] + Malonyl-[acyl-carrier protein] <=> 3-Oxodecanoyl-[acp] + CO2 + Acyl-carrier protein (R04960, EC 2.3.1.179, 2.3.1.41). Catalysed by 3-oxoacyl-[acyl-carrier-protein] synthase I: fabB; 3-oxoacyl-[acyl-carrier-protein] synthase II: fabF_1, fabF_2, fabF_3.
(14) 3-Oxodecanoyl-[acp] <=> (3R)-3-Hydroxydecanoyl-[acyl-carrier protein]. (3R)-3-Hydroxydecanoyl-[acyl-carrier protein] + NADP+ <=> 3-Oxodecanoyl-[acp] + NADPH (R04534, EC 1.1.1.100). Catalysed by 3-oxoacyl-[acyl-carrier protein] reductase: fabG.
(15) (3R)-3-Hydroxydecanoyl-[acyl-carrier protein] <=> trans-Dec-2-enoyl-[acp]. (3R)-3-Hydroxydecanoyl-[acyl-carrier protein] <=> trans-Dec-2-enoyl-[acp] + H2O (R04535, EC 4.2.1.59). Catalysed by 3-hydroxyacyl-[acyl-carrier protein] dehydratase / trans-2-decenoyl-[acyl-carrier protein] isomerase: fabA; 3-hydroxyacyl-[acyl-carrier-protein] dehydratase: fabZ.
(16) trans-Dec-2-enoyl-[acp] <=> Decanoyl-[acp]. Decanoyl-[acp] + NAD+ <=> trans-Dec-2-enoyl-[acp] + NADH + H+ (R04961, EC 1.3.1.9). Catalysed by enoyl-[acyl-carrier protein] reductase I: fabI_1, fabI_2. Alternatively: Decanoyl-[acp] + NADP+ <=> trans-Dec-2-enoyl-[acp] + NADPH + H+ (R04962, EC 1.3.1.10). Catalysed by enoyl-[acyl-carrier protein] reductase I: fabI_1, fabI_2.
(17) Decanoyl-[acp] + Malonyl-[acyl-carrier protein] <=> 3-Oxododecanoyl-[acp]. Decanoyl-[acp] + Malonyl-[acyl-carrier protein] <=> 3-Oxododecanoyl-[acp] + CO2 + Acyl-carrier protein (R04963, EC 2.3.1.179, 2.3.1.41). Catalysed by 3-oxoacyl-[acyl-carrier-protein] synthase I: fabB; 3-oxoacyl-[acyl-carrier-protein] synthase II: fabF_1, fabF_2, fabF_3.
(18) 3-Oxododecanoyl-[acp] <=> (3R)-3-Hydroxydodecanoyl-[acyl-carrier protein]. (3R)-3-Hydroxydodecanoyl-[acyl-carrier protein] + NADP+ <=> 3-Oxododecanoyl-[acp] + NADPH + H+ (R04964, EC 1.1.1.100). Catalysed by 3-oxoacyl-[acyl-carrier protein] reductase: fabG.
(19) (3R)-3-Hydroxydodecanoyl-[acyl-carrier protein] <=> trans-Dodec-2-enoyl-[acp]. (3R)-3-Hydroxydodecanoyl-[acyl-carrier protein] <=> trans-Dodec-2-enoyl-[acp] + H2O (R04965, EC 4.2.1.59). Catalysed by 3-hydroxyacyl-[acyl-carrier protein] dehydratase / trans-2-decenoyl-[acyl-carrier protein] isomerase: fabA; 3-hydroxyacyl-[acyl-carrier-protein] dehydratase: fabZ.
(20) trans-Dodec-2-enoyl-[acp] <=> Dodecanoyl-[acyl-carrier protein]. Dodecanoyl-[acyl-carrier protein] + NAD+ <=> trans-Dodec-2-enoyl-[acp] + NADH + H+ (R04724, EC 1.3.1.9). Catalysed by enoyl-[acyl-carrier protein] reductase I: fabI_1, fabI_2. Alternatively: Dodecanoyl-[acyl-carrier protein] + NADP+ <=> trans-Dodec-2-enoyl-[acp] + NADPH + H+ (R04725, EC 1.3.1.10). Catalysed by enoyl-[acyl-carrier protein] reductase I: fabI_1, fabI_2.
(21) Dodecanoyl-[acyl-carrier protein] + Malonyl-[acyl-carrier protein] <=> 3-Oxotetradecanoyl-[acp]. Dodecanoyl-[acyl-carrier protein] + Malonyl-[acyl-carrier protein] <=> 3-Oxotetradecanoyl-[acp] + CO2 + Acyl-carrier protein (R04726, EC 2.3.1.179, 2.3.1.41). Catalysed by 3-oxoacyl-[acyl-carrier-protein] synthase I: fabB; 3-oxoacyl-[acyl-carrier-protein] synthase II: fabF_1, fabF_2, fabF_3.
(22) 3-Oxotetradecanoyl-[acp] <=> (3R)-3-Hydroxytetradecanoyl-[acyl-carrier protein]. (3R)-3-Hydroxytetradecanoyl-[acyl-carrier protein] + NADP+ <=> 3-Oxotetradecanoyl-[acp] + NADPH + H+ (R04566, EC 1.1.1.100). Catalysed by 3-oxoacyl-[acyl-carrier protein] reductase: fabG.
(23) (3R)-3-Hydroxytetradecanoyl-[acyl-carrier protein] <=> trans-Tetradec-2-enoyl-[acp]. (3R)-3-Hydroxytetradecanoyl-[acyl-carrier protein] <=> trans-Tetradec-2-enoyl-[acp] + H2O (R04568, EC 4.2.1.59). Catalysed by 3-hydroxyacyl-[acyl-carrier protein] dehydratase / trans-2-decenoyl-[acyl-carrier protein] isomerase: fabA; 3-hydroxyacyl-[acyl-carrier-protein] dehydratase: fabZ.
(24) trans-Tetradec-2-enoyl-[acp] <=> Tetradecanoyl-[acp]. Tetradecanoyl-[acp] + NAD+ <=> trans-Tetradec-2-enoyl-[acp] + NADH + H+ (R04966, EC 1.3.1.9). Catalysed by enoyl-[acyl-carrier protein] reductase I: fabI_1, fabI_2. Alternatively: Tetradecanoyl-[acp] + NADP+ <=> trans-Tetradec-2-enoyl-[acp] + NADPH + H+ (R04967, EC 1.3.1.10). Catalysed by enoyl-[acyl-carrier protein] reductase I: fabI_1, fabI_2.
(25) Tetradecanoyl-[acp] + Malonyl-[acyl-carrier protein] <=> 3-Oxohexadecanoyl-[acp]. Tetradecanoyl-[acp] + Malonyl-[acyl-carrier protein] <=> 3-Oxohexadecanoyl-[acp] + CO2 + Acyl-carrier protein (R04968, EC 2.3.1.179, 2.3.1.41). Catalysed by 3-oxoacyl-[acyl-carrier-protein] synthase I: fabB; 3-oxoacyl-[acyl-carrier-protein] synthase II: fabF_1, fabF_2, fabF_3.
(26) 3-Oxohexadecanoyl-[acp] <=> (3R)-3-Hydroxypalmitoyl-[acyl-carrier protein]. (3R)-3-Hydroxypalmitoyl-[acyl-carrier protein] + NADP+ <=> 3-Oxohexadecanoyl-[acp] + NADPH + H+ (R04543, EC 1.1.1.100). Catalysed by 3-oxoacyl-[acyl-carrier protein] reductase: fabG.
(27) (3R)-3-Hydroxypalmitoyl-[acyl-carrier protein] <=> trans-Hexadec-2-enoyl-[acp]. (3R)-3-Hydroxypalmitoyl-[acyl-carrier protein] <=> trans-Hexadec-2-enoyl-[acp] + H2O (R04544, EC 4.2.1.59). Catalysed by 3-hydroxyacyl-[acyl-carrier protein] dehydratase / trans-2-decenoyl-[acyl-carrier protein] isomerase: fabA; 3-hydroxyacyl-[acyl-carrier-protein] dehydratase: fabZ.
(28) trans-Hexadec-2-enoyl-[acp] <=> Hexadecanoyl-[acp]. Hexadecanoyl-[acp] + NAD+ <=> trans-Hexadec-2-enoyl-[acp] + NADH + H+ (R04969, EC 1.3.1.9). Catalysed by enoyl-[acyl-carrier protein] reductase I: fabI_1, fabI_2. Alternatively: Hexadecanoyl-[acp] + NADP+ <=> trans-Hexadec-2-enoyl-[acp] + NADPH + H+ (R04970, EC 1.3.1.10). Catalysed by enoyl-[acyl-carrier protein] reductase I: fabI_1, fabI_2.

Citrate cycle (TCA cycle, Krebs cycle) (module M00009, complete in this genome)
(1) Acetyl-CoA + Oxaloacetate <=> Citrate. Citrate + CoA <=> Acetyl-CoA + H2O + Oxaloacetate (R00351, EC 2.3.3.1). Catalysed by citrate synthase: gltA (NCTC12898_00793).
(2) Citrate <=> Isocitrate. Citrate <=> cis-Aconitate + H2O (R01325, EC 4.2.1.3). Catalysed by aconitate hydratase: acnA (NCTC12898_01731). Then: Isocitrate <=> cis-Aconitate + H2O (R01900, EC 4.2.1.3). Catalysed by aconitate hydratase: acnA. Alternatively: Citrate <=> Isocitrate (R01324, EC 4.2.1.3). Catalysed by aconitate hydratase: acnA.
(3) Isocitrate <=> 2-Oxoglutarate. Isocitrate + NADP+ <=> Oxalosuccinate + NADPH + H+ (R01899, EC 1.1.1.42). Catalysed by isocitrate dehydrogenase: NCTC12898_00891. Then: Oxalosuccinate <=> 2-Oxoglutarate + CO2 (R00268, EC 1.1.1.42). Catalysed by isocitrate dehydrogenase: NCTC12898_00891. Alternatively: Isocitrate + NADP+ <=> 2-Oxoglutarate + CO2 + NADPH + H+ (R00267, EC 1.1.1.42). Catalysed by isocitrate dehydrogenase: NCTC12898_00891. Alternatively: Isocitrate + NAD+ <=> 2-Oxoglutarate + CO2 + NADH + H+ (R00709, EC 1.1.1.41). Catalysed by isocitrate dehydrogenase (NAD+): icd (NCTC12898_01304).
(4) 2-Oxoglutarate + Enzyme N6-(lipoyl)lysine => [Dihydrolipoyllysine-residue succinyltransferase] S-succinyldihydrolipoyllysine. 2-Oxoglutarate + Thiamin diphosphate <=> 3-Carboxy-1-hydroxypropyl-ThPP + CO2 (R00621, EC 1.2.4.2). Catalysed by 2-oxoglutarate dehydrogenase E1 component: sucA (NCTC12898_01603). Then: 3-Carboxy-1-hydroxypropyl-ThPP + Enzyme N6-(lipoyl)lysine <=> [Dihydrolipoyllysine-residue succinyltransferase] S-succinyldihydrolipoyllysine + Thiamin diphosphate (R03316, EC 1.2.4.2). Catalysed by 2-oxoglutarate dehydrogenase E1 component: sucA. Alternatively: 2-Oxoglutarate + Enzyme N6-(lipoyl)lysine <=> [Dihydrolipoyllysine-residue succinyltransferase] S-succinyldihydrolipoyllysine + CO2 (R01700, EC 1.2.4.2). Catalysed by 2-oxoglutarate dehydrogenase E1 component: sucA.
(5) [Dihydrolipoyllysine-residue succinyltransferase] S-succinyldihydrolipoyllysine => Succinyl-CoA + Enzyme N6-(dihydrolipoyl)lysine. Succinyl-CoA + Enzyme N6-(dihydrolipoyl)lysine <=> CoA + [Dihydrolipoyllysine-residue succinyltransferase] S-succinyldihydrolipoyllysine (R02570, EC 2.3.1.61). Catalysed by 2-oxoglutarate dehydrogenase E2 component (dihydrolipoamide succinyltransferase): sucB (NCTC12898_01602).
(6) Enzyme N6-(dihydrolipoyl)lysine <=> Enzyme N6-(lipoyl)lysine. Enzyme N6-(dihydrolipoyl)lysine + NAD+ <=> Enzyme N6-(lipoyl)lysine + NADH + H+ (R07618, EC 1.8.1.4). Catalysed by dihydrolipoyl dehydrogenase: lpd (NCTC12898_00514), lpd3 (NCTC12898_01601).
(7) Succinyl-CoA <=> Succinate. ATP + Succinate + CoA <=> ADP + Orthophosphate + Succinyl-CoA (R00405, EC 6.2.1.5). Catalysed by succinyl-CoA synthetase alpha subunit: sucD (NCTC12898_01604); succinyl-CoA synthetase beta subunit: sucC (NCTC12898_01605).
(8) Succinate <=> Fumarate. Quinone + Succinate <=> Hydroquinone + Fumarate (R02164, EC 1.3.5.1). Catalysed by succinate dehydrogenase flavoprotein subunit: sdhA (NCTC12898_01529); succinate dehydrogenase iron-sulfur subunit: sdhB (NCTC12898_01528); succinate dehydrogenase cytochrome b subunit: sdhC (NCTC12898_01531); succinate dehydrogenase membrane anchor subunit: NCTC12898_01530.
(9) Fumarate <=> (S)-Malate. (S)-Malate <=> Fumarate + H2O (R01082, EC 4.2.1.2). Catalysed by fumarate hydratase, class II: fumC (NCTC12898_01355).
(10) (S)-Malate <=> Oxaloacetate. (S)-Malate + NAD+ <=> Oxaloacetate + NADH + H+ (R00342, EC 1.1.1.37). Catalysed by malate dehydrogenase: mdh (NCTC12898_01606).

De novo purine biosynthesis, PRPP + glutamine => IMP (module M00048, complete in this genome)
(1) 5-Phospho-alpha-D-ribose 1-diphosphate + L-Glutamine <=> 5-Phosphoribosylamine. 5-Phosphoribosylamine + Diphosphate + L-Glutamate <=> L-Glutamine + 5-Phospho-alpha-D-ribose 1-diphosphate + H2O (R01072, EC 2.4.2.14). Catalysed by amidophosphoribosyltransferase: purF (NCTC12898_00460).
(2) 5-Phosphoribosylamine <=> 5'-Phosphoribosylglycinamide. ATP + 5-Phosphoribosylamine + Glycine <=> ADP + Orthophosphate + 5'-Phosphoribosylglycinamide (R04144, EC 6.3.4.13). Catalysed by phosphoribosylamine---glycine ligase: purD (NCTC12898_00279).
(3) 5'-Phosphoribosylglycinamide <=> 5'-Phosphoribosyl-N-formylglycinamide. 10-Formyltetrahydrofolate + 5'-Phosphoribosylglycinamide <=> Tetrahydrofolate + 5'-Phosphoribosyl-N-formylglycinamide (R04325, EC 2.1.2.2). Catalysed by phosphoribosylglycinamide formyltransferase 1: purN (NCTC12898_00618).
(4) 5'-Phosphoribosyl-N-formylglycinamide <=> 2-(Formamido)-N1-(5'-phosphoribosyl)acetamidine. ATP + 5'-Phosphoribosyl-N-formylglycinamide + L-Glutamine + H2O <=> ADP + Orthophosphate + 2-(Formamido)-N1-(5'-phosphoribosyl)acetamidine + L-Glutamate (R04463, EC 6.3.5.3). Catalysed by phosphoribosylformylglycinamidine synthase subunit PurS: yexA (NCTC12898_00609); phosphoribosylformylglycinamidine synthase subunit PurQ / glutaminase: purQ (NCTC12898_00608); phosphoribosylformylglycinamidine synthase subunit PurL: purL (NCTC12898_00607).
(5) 2-(Formamido)-N1-(5'-phosphoribosyl)acetamidine <=> Aminoimidazole ribotide. ATP + 2-(Formamido)-N1-(5'-phosphoribosyl)acetamidine <=> ADP + Orthophosphate + Aminoimidazole ribotide (R04208, EC 6.3.3.1). Catalysed by phosphoribosylformylglycinamidine cyclo-ligase: purM (NCTC12898_00619).
(6) Aminoimidazole ribotide <=> 5-Carboxyamino-1-(5-phospho-D-ribosyl)imidazole. ATP + Aminoimidazole ribotide + HCO3- <=> ADP + Orthophosphate + 5-Carboxyamino-1-(5-phospho-D-ribosyl)imidazole (R07404, EC 6.3.4.18). Catalysed by 5-(carboxyamino)imidazole ribonucleotide synthase: purK (NCTC12898_01294).
(7) 5-Carboxyamino-1-(5-phospho-D-ribosyl)imidazole <=> 1-(5-Phospho-D-ribosyl)-5-amino-4-imidazolecarboxylate (R07405, EC 5.4.99.18). Catalysed by 5-(carboxyamino)imidazole ribonucleotide mutase: purE (NCTC12898_01292).
(8) 1-(5-Phospho-D-ribosyl)-5-amino-4-imidazolecarboxylate <=> 1-(5'-Phosphoribosyl)-5-amino-4-(N-succinocarboxamide)-imidazole. ATP + 1-(5-Phospho-D-ribosyl)-5-amino-4-imidazolecarboxylate + L-Aspartate <=> ADP + Orthophosphate + 1-(5'-Phosphoribosyl)-5-amino-4-(N-succinocarboxamide)-imidazole (R04591, EC 6.3.2.6). Catalysed by phosphoribosylaminoimidazole-succinocarboxamide synthase: purC (NCTC12898_00610).
(9) 1-(5'-Phosphoribosyl)-5-amino-4-(N-succinocarboxamide)-imidazole <=> 1-(5'-Phosphoribosyl)-5-amino-4-imidazolecarboxamide. 1-(5'-Phosphoribosyl)-5-amino-4-(N-succinocarboxamide)-imidazole <=> Fumarate + 1-(5'-Phosphoribosyl)-5-amino-4-imidazolecarboxamide (R04559, EC 4.3.2.2). Catalysed by adenylosuccinate lyase: purB (NCTC12898_00612).
(10) 1-(5'-Phosphoribosyl)-5-amino-4-imidazolecarboxamide <=> 1-(5'-Phosphoribosyl)-5-formamido-4-imidazolecarboxamide. 10-Formyltetrahydrofolate + 1-(5'-Phosphoribosyl)-5-amino-4-imidazolecarboxamide <=> Tetrahydrofolate + 1-(5'-Phosphoribosyl)-5-formamido-4-imidazolecarboxamide (R04560, EC 2.1.2.3). Catalysed by phosphoribosylaminoimidazolecarboxamide formyltransferase / IMP cyclohydrolase: purH (NCTC12898_01544).
(11) 1-(5'-Phosphoribosyl)-5-formamido-4-imidazolecarboxamide <=> IMP. IMP + H2O <=> 1-(5'-Phosphoribosyl)-5-formamido-4-imidazolecarboxamide (R01127, EC 3.5.4.10). Catalysed by phosphoribosylaminoimidazolecarboxamide formyltransferase / IMP cyclohydrolase: purH.

Lysine biosynthesis, succinyl-DAP pathway, aspartate => lysine (module M00016, complete in this genome)
(1) L-Aspartate <=> 4-Phospho-L-aspartate. ATP + L-Aspartate <=> ADP + 4-Phospho-L-aspartate (R00480, EC 2.7.2.4). Catalysed by aspartate kinase: ask (NCTC12898_00255).
(2) 4-Phospho-L-aspartate <=> L-Aspartate 4-semialdehyde. L-Aspartate 4-semialdehyde + Orthophosphate + NADP+ <=> 4-Phospho-L-aspartate + NADPH + H+ (R02291, EC 1.2.1.11). Catalysed by aspartate-semialdehyde dehydrogenase: asd2 (NCTC12898_01158).
(3) L-Aspartate 4-semialdehyde <=> (2S,4S)-4-Hydroxy-2,3,4,5-tetrahydrodipicolinate. L-Aspartate 4-semialdehyde + Pyruvate <=> (2S,4S)-4-Hydroxy-2,3,4,5-tetrahydrodipicolinate + H2O (R10147, EC 4.3.3.7). Catalysed by 4-hydroxy-tetrahydrodipicolinate synthase: dapA (NCTC12898_00436).
(4) (2S,4S)-4-Hydroxy-2,3,4,5-tetrahydrodipicolinate <=> 2,3,4,5-Tetrahydrodipicolinate. 2,3,4,5-Tetrahydrodipicolinate + NAD+ + H2O <=> (2S,4S)-4-Hydroxy-2,3,4,5-tetrahydrodipicolinate + NADH + H+ (R04198, EC 1.17.1.8). Catalysed by 4-hydroxy-tetrahydrodipicolinate reductase: dapB (NCTC12898_01114). Alternatively: 2,3,4,5-Tetrahydrodipicolinate + NADP+ + H2O <=> (2S,4S)-4-Hydroxy-2,3,4,5-tetrahydrodipicolinate + NADPH + H+ (R04199, EC 1.17.1.8). Catalysed by 4-hydroxy-tetrahydrodipicolinate reductase: dapB.
(5) 2,3,4,5-Tetrahydrodipicolinate <=> N-Succinyl-2-L-amino-6-oxoheptanedioate. Succinyl-CoA + 2,3,4,5-Tetrahydrodipicolinate + H2O <=> CoA + N-Succinyl-2-L-amino-6-oxoheptanedioate (R04365, EC 2.3.1.117). Catalysed by 2,3,4,5-tetrahydropyridine-2,6-dicarboxylate N-succinyltransferase: dapD (NCTC12898_01687).
(6) N-Succinyl-2-L-amino-6-oxoheptanedioate <=> N-Succinyl-LL-2,6-diaminoheptanedioate. N-Succinyl-LL-2,6-diaminoheptanedioate + 2-Oxoglutarate <=> N-Succinyl-2-L-amino-6-oxoheptanedioate + L-Glutamate (R04475, EC 2.6.1.17). Catalysed by acetylornithine/N-succinyldiaminopimelate aminotransferase: aruC (NCTC12898_01722).
(7) N-Succinyl-LL-2,6-diaminoheptanedioate <=> LL-2,6-Diaminoheptanedioate. N-Succinyl-LL-2,6-diaminoheptanedioate + H2O <=> Succinate + LL-2,6-Diaminoheptanedioate (R02734, EC 3.5.1.18). Catalysed by succinyl-diaminopimelate desuccinylase: dapE_2 (NCTC12898_01669).
(8) LL-2,6-Diaminoheptanedioate <=> meso-2,6-Diaminoheptanedioate (R02735, EC 5.1.1.7). Catalysed by diaminopimelate epimerase: dapF (NCTC12898_01609).
(9) meso-2,6-Diaminoheptanedioate <=> L-Lysine. meso-2,6-Diaminoheptanedioate <=> L-Lysine + CO2 (R00451, EC 4.1.1.20). Catalysed by diaminopimelate decarboxylase: lysA (NCTC12898_01564).

Deoxyribonucleotide biosynthesis, ADP/GDP/CDP/UDP => dATP/dGTP/dCTP/dUTP (module M00053, complete in this genome)
(1) ADP <=> dADP. dADP + Thioredoxin disulfide + H2O <=> Thioredoxin + ADP (R02017, EC 1.17.4.1). Catalysed by ribonucleoside-diphosphate reductase alpha chain: nrdE2 (NCTC12898_00085); ribonucleoside-diphosphate reductase beta chain: nrdF2 (NCTC12898_00086).
(2) dADP <=> dATP. ATP + dADP <=> ADP + dATP (R01137, EC 2.7.4.6). Catalysed by nucleoside-diphosphate kinase: ndk (NCTC12898_00488).
(3) New starting compound: GDP <=> dGDP. dGDP + Thioredoxin disulfide + H2O <=> GDP + Thioredoxin (R02019, EC 1.17.4.1). Catalysed by ribonucleoside-diphosphate reductase alpha chain: nrdE2; ribonucleoside-diphosphate reductase beta chain: nrdF2.
(4) dGDP <=> dGTP. ATP + dGDP <=> ADP + dGTP (R01857, EC 2.7.4.6). Catalysed by nucleoside-diphosphate kinase: ndk.
(5) New starting compound: CDP <=> dCDP. dCDP + Thioredoxin disulfide + H2O <=> Thioredoxin + CDP (R02024, EC 1.17.4.1). Catalysed by ribonucleoside-diphosphate reductase alpha chain: nrdE2; ribonucleoside-diphosphate reductase beta chain: nrdF2.
(6) dCDP <=> dCTP. ATP + dCDP <=> ADP + dCTP (R02326, EC 2.7.4.6). Catalysed by nucleoside-diphosphate kinase: ndk.
(7) New starting compound: UDP <=> dUDP. dUDP + Thioredoxin disulfide + H2O <=> Thioredoxin + UDP (R02018, EC 1.17.4.1). Catalysed by ribonucleoside-diphosphate reductase alpha chain: nrdE2; ribonucleoside-diphosphate reductase beta chain: nrdF2.
(8) dUDP <=> dUTP. ATP + dUDP <=> ADP + dUTP (R02331, EC 2.7.4.6). Catalysed by nucleoside-diphosphate kinase: ndk.

Shikimate pathway, phosphoenolpyruvate + erythrose-4P => chorismate (module M00022, complete in this genome)
(1) Phosphoenolpyruvate + D-Erythrose 4-phosphate <=> 2-Dehydro-3-deoxy-D-arabino-heptonate 7-phosphate. Phosphoenolpyruvate + D-Erythrose 4-phosphate + H2O <=> 2-Dehydro-3-deoxy-D-arabino-heptonate 7-phosphate + Orthophosphate (R01826, EC 2.5.1.54). Catalysed by 3-deoxy-7-phosphoheptulonate synthase: aroH (NCTC12898_00787).
(2) 2-Dehydro-3-deoxy-D-arabino-heptonate 7-phosphate <=> 3-Dehydroquinate. 2-Dehydro-3-deoxy-D-arabino-heptonate 7-phosphate <=> 3-Dehydroquinate + Orthophosphate (R03083, EC 4.2.3.4). Catalysed by 3-dehydroquinate synthase: aroB (NCTC12898_01588).
(3) 3-Dehydroquinate <=> 3-Dehydroshikimate. 3-Dehydroquinate <=> 3-Dehydroshikimate + H2O (R03084, EC 4.2.1.10). Catalysed by 3-dehydroquinate dehydratase II: aroQ (NCTC12898_00004).
(4) 3-Dehydroshikimate <=> Shikimate. Shikimate + NADP+ <=> 3-Dehydroshikimate + NADPH + H+ (R02413, EC 1.1.1.25). Catalysed by shikimate dehydrogenase: aroE (NCTC12898_01623).
(5) Shikimate <=> Shikimate 3-phosphate. ATP + Shikimate <=> ADP + Shikimate 3-phosphate (R02412, EC 2.7.1.71). Catalysed by shikimate kinase: aroK (NCTC12898_01587).
(6) Shikimate 3-phosphate <=> 5-O-(1-Carboxyvinyl)-3-phosphoshikimate. Phosphoenolpyruvate + Shikimate 3-phosphate <=> Orthophosphate + 5-O-(1-Carboxyvinyl)-3-phosphoshikimate (R03460, EC 2.5.1.19). Catalysed by 3-phosphoshikimate 1-carboxyvinyltransferase: aroA (NCTC12898_01696).
(7) 5-O-(1-Carboxyvinyl)-3-phosphoshikimate <=> Chorismate. 5-O-(1-Carboxyvinyl)-3-phosphoshikimate <=> Chorismate + Orthophosphate (R01714, EC 4.2.3.5). Catalysed by chorismate synthase: aroC (NCTC12898_00284).

UDP-MurNAc biosynthesis, Fru-6P => UDP-MurNAc (module M00995, complete in this genome)
(1) D-Fructose 6-phosphate <=> D-Glucosamine 6-phosphate. L-Glutamine + D-Fructose 6-phosphate <=> L-Glutamate + D-Glucosamine 6-phosphate (R00768, EC 2.6.1.16). Catalysed by glutamine---fructose-6-phosphate transaminase (isomerizing): glmS (NCTC12898_00594).
(2) D-Glucosamine 6-phosphate <=> alpha-D-Glucosamine 1-phosphate. alpha-D-Glucosamine 1-phosphate <=> D-Glucosamine 6-phosphate (R02060, EC 5.4.2.10). Catalysed by phosphoglucosamine mutase: glmM (NCTC12898_01403).
(3) alpha-D-Glucosamine 1-phosphate <=> N-Acetyl-alpha-D-glucosamine 1-phosphate. Acetyl-CoA + alpha-D-Glucosamine 1-phosphate <=> CoA + N-Acetyl-alpha-D-glucosamine 1-phosphate (R05332, EC 2.3.1.157). Catalysed by bifunctional UDP-N-acetylglucosamine pyrophosphorylase / glucosamine-1-phosphate N-acetyltransferase: glmU (NCTC12898_00593).
(4) N-Acetyl-alpha-D-glucosamine 1-phosphate <=> UDP-N-acetyl-alpha-D-glucosamine. UTP + N-Acetyl-alpha-D-glucosamine 1-phosphate <=> Diphosphate + UDP-N-acetyl-alpha-D-glucosamine (R00416, EC 2.7.7.23). Catalysed by bifunctional UDP-N-acetylglucosamine pyrophosphorylase / glucosamine-1-phosphate N-acetyltransferase: glmU.
(5) UDP-N-acetyl-alpha-D-glucosamine <=> UDP-N-acetyl-3-(1-carboxyvinyl)-D-glucosamine. Phosphoenolpyruvate + UDP-N-acetyl-alpha-D-glucosamine <=> UDP-N-acetyl-3-(1-carboxyvinyl)-D-glucosamine + Orthophosphate (R00660, EC 2.5.1.7). Catalysed by UDP-N-acetylglucosamine 1-carboxyvinyltransferase: murA_3 (NCTC12898_01310).
(6) UDP-N-acetyl-3-(1-carboxyvinyl)-D-glucosamine <=> UDP-N-acetylmuramate. UDP-N-acetylmuramate + NAD+ <=> UDP-N-acetyl-3-(1-carboxyvinyl)-D-glucosamine + NADH + H+ (R03191, EC 1.3.1.98). Catalysed by UDP-N-acetylmuramate dehydrogenase: murB (NCTC12898_01028). Alternatively: UDP-N-acetylmuramate + NADP+ <=> UDP-N-acetyl-3-(1-carboxyvinyl)-D-glucosamine + NADPH + H+ (R03192, EC 1.3.1.98). Catalysed by UDP-N-acetylmuramate dehydrogenase: murB.

Glycolysis, core module involving three-carbon compounds (module M00002, complete in this genome)
(1) Glycerone phosphate <=> D-Glyceraldehyde 3-phosphate. D-Glyceraldehyde 3-phosphate <=> Glycerone phosphate (R01015, EC 5.3.1.1). Catalysed by triosephosphate isomerase (TIM): tpiA (NCTC12898_00502).
(2) D-Glyceraldehyde 3-phosphate <=> 3-Phospho-D-glyceroyl phosphate. D-Glyceraldehyde 3-phosphate + Orthophosphate + NAD+ <=> 3-Phospho-D-glyceroyl phosphate + NADH + H+ (R01061, EC 1.2.1.12). Catalysed by glyceraldehyde 3-phosphate dehydrogenase (phosphorylating): gap (NCTC12898_01444).
(3) 3-Phospho-D-glyceroyl phosphate <=> 3-Phospho-D-glycerate. ATP + 3-Phospho-D-glycerate <=> ADP + 3-Phospho-D-glyceroyl phosphate (R01512, EC 2.7.2.3). Catalysed by phosphoglycerate kinase: pgk (NCTC12898_01443).
(4) 3-Phospho-D-glycerate <=> 2-Phospho-D-glycerate. 2-Phospho-D-glycerate <=> 3-Phospho-D-glycerate (R01518, EC 5.4.2.11). Catalysed by 2,3-bisphosphoglycerate-dependent phosphoglycerate mutase: gpmA (NCTC12898_01115).
(5) 2-Phospho-D-glycerate <=> Phosphoenolpyruvate. 2-Phospho-D-glycerate <=> Phosphoenolpyruvate + H2O (R00658, EC 4.2.1.11). Catalysed by enolase 1/2/3: eno (NCTC12898_00506).
(6) Phosphoenolpyruvate <=> Pyruvate. ATP + Pyruvate <=> ADP + Phosphoenolpyruvate (R00200, EC 2.7.1.40). Catalysed by pyruvate kinase: pyk (NCTC12898_01449).

Threonine biosynthesis, aspartate => homoserine => threonine (module M00018, complete in this genome)
(1) L-Aspartate <=> 4-Phospho-L-aspartate. Reaction R00480 (ask), as in step 1 of module M00016.
(2) 4-Phospho-L-aspartate <=> L-Aspartate 4-semialdehyde. Reaction R02291 (asd2), as in step 2 of module M00016.
(3) L-Aspartate 4-semialdehyde <=> L-Homoserine. L-Homoserine + NAD+ <=> L-Aspartate 4-semialdehyde + NADH + H+ (R01773, EC 1.1.1.3). Catalysed by homoserine dehydrogenase: hom (NCTC12898_00583). Alternatively: L-Homoserine + NADP+ <=> L-Aspartate 4-semialdehyde + NADPH + H+ (R01775, EC 1.1.1.3). Catalysed by homoserine dehydrogenase: hom.
(4) L-Homoserine <=> O-Phospho-L-homoserine. ATP + L-Homoserine <=> ADP + O-Phospho-L-homoserine (R01771, EC 2.7.1.39). Catalysed by homoserine kinase type II: thrB (NCTC12898_00294).
(5) O-Phospho-L-homoserine <=> L-Threonine. O-Phospho-L-homoserine + H2O <=> L-Threonine + Orthophosphate (R01466, EC 4.2.3.1). Catalysed by threonine synthase: thrC (NCTC12898_00301).

Pyrimidine deoxyribonucleotide biosynthesis, UDP => dTTP (module M00938, complete in this genome)
(1) UDP <=> dUDP. Reaction R02018 (nrdE2, nrdF2), as in step 7 of module M00053.
(2) dUDP <=> dUTP. Reaction R02331 (ndk), as in step 8 of module M00053.
(3) dUTP <=> dUMP. dUTP + H2O <=> dUMP + Diphosphate (R02100, EC 3.6.1.23). Catalysed by dUTP diphosphatase: dut (NCTC12898_01369).
(4) dUMP <=> dTMP. dUMP + 5,10-Methylenetetrahydrofolate <=> Dihydrofolate + dTMP (R02101, EC 2.1.1.45). Catalysed by thymidylate synthase: thyA (NCTC12898_01006).
(5) dTMP <=> dTDP. ATP + dTMP <=> ADP + dTDP (R02094, EC 2.7.4.9). Catalysed by dTMP kinase: tmk_2 (NCTC12898_00719).
(6) dTDP <=> dTTP. ATP + dTDP <=> ADP + dTTP (R02093, EC 2.7.4.6). Catalysed by nucleoside-diphosphate kinase: ndk.

Ornithine biosynthesis, glutamate => ornithine (module M00028, complete in this genome)
(1) L-Glutamate <=> N-Acetyl-L-glutamate. Acetyl-CoA + L-Glutamate <=> CoA + N-Acetyl-L-glutamate (R00259, EC 2.3.1.1). Catalysed by glutamate N-acetyltransferase / amino-acid N-acetyltransferase: argJ (NCTC12898_00092).
(2) N-Acetyl-L-glutamate <=> N-Acetyl-L-glutamate 5-phosphate. ATP + N-Acetyl-L-glutamate <=> ADP + N-Acetyl-L-glutamate 5-phosphate (R02649, EC 2.7.2.8). Catalysed by acetylglutamate kinase: argB (NCTC12898_01684).
(3) N-Acetyl-L-glutamate 5-phosphate <=> N-Acetyl-L-glutamate 5-semialdehyde. N-Acetyl-L-glutamate 5-semialdehyde + Orthophosphate + NADP+ <=> N-Acetyl-L-glutamate 5-phosphate + NADPH + H+ (R03443, EC 1.2.1.38). Catalysed by N-acetyl-gamma-glutamyl-phosphate reductase: argC (NCTC12898_00645).
(4) N-Acetyl-L-glutamate 5-semialdehyde <=> N-Acetylornithine. N-Acetylornithine + 2-Oxoglutarate <=> N-Acetyl-L-glutamate 5-semialdehyde + L-Glutamate (R02283, EC 2.6.1.11). Catalysed by acetylornithine/N-succinyldiaminopimelate aminotransferase: aruC.
(5) N-Acetylornithine <=> L-Ornithine. N-Acetylornithine + L-Glutamate <=> L-Ornithine + N-Acetyl-L-glutamate (R02282, EC 2.3.1.35). Catalysed by glutamate N-acetyltransferase / amino-acid N-acetyltransferase: argJ.

Guanine ribonucleotide biosynthesis, IMP => GDP,GTP (module M00050, complete in this genome)
(1) IMP <=> Xanthosine 5'-phosphate. IMP + NAD+ + H2O <=> Xanthosine 5'-phosphate + NADH + H+ (R01130, EC 1.1.1.205). Catalysed by IMP dehydrogenase: guaB (NCTC12898_00070).
(2) Xanthosine 5'-phosphate <=> GMP. ATP + Xanthosine 5'-phosphate + Ammonia <=> AMP + Diphosphate + GMP (R01230, EC 6.3.5.2). Catalysed by GMP synthase (glutamine-hydrolysing): guaA (NCTC12898_00073), NCTC12898_01556. Alternatively: ATP + Xanthosine 5'-phosphate + L-Glutamine + H2O <=> AMP + Diphosphate + GMP + L-Glutamate (R01231, EC 6.3.5.2). Catalysed by GMP synthase (glutamine-hydrolysing): guaA, NCTC12898_01556.
(3) GMP <=> GDP. ATP + GMP <=> ADP + GDP (R00332, EC 2.7.4.8). Catalysed by guanylate kinase: gmk (NCTC12898_00474).
(4) GDP <=> GTP. ATP + GDP <=> ADP + GTP (R00330, EC 2.7.4.6). Catalysed by nucleoside-diphosphate kinase: ndk.

Pyrimidine ribonucleotide biosynthesis, UMP => UDP/UTP,CDP/CTP (module M00052, complete in this genome)
(1) UMP <=> UDP. ATP + UMP <=> ADP + UDP (R00158, EC 2.7.4.22). Catalysed by uridylate kinase: pyrH (NCTC12898_00808).
(2) UDP <=> UTP. ATP + UDP <=> ADP + UTP (R00156, EC 2.7.4.6). Catalysed by nucleoside-diphosphate kinase: ndk.
